oleate beta-oxidation (reductase-dependent, yeast) in Phenylobacterium zucineum
Subsystem of Phenylobacterium-zucineum (paromita98/RECONSTRUCTION-OF-GENOME-SCALE-METABOLIC-MODEL), a genome-scale metabolic model of Phenylobacterium zucineum. It holds 5 reactions and 1 gene.

- (3Z)-Dodecenoyl-CoA <=> H+ + (2E)-Dodecenoyl-CoA in the cytosol. 3-cis-Dodecenoyl-CoA delta3-cis-delta2-trans-isomerase (EC 5.3.3.8), encoded by NC_011144_1_3649514_3651364.
- cis,cis-3,6-Dodecadienoyl-CoA <=> trans,cis-Lauro-2,6-dienoyl-CoA in the cytosol. cis,cis-3,6-Dodecadienoyl-CoA delta3-cis-delta2-trans-isomerase (EC 5.3.3.8), encoded by NC_011144_1_3649514_3651364.
- Hexadecenoyl-CoA => H+ + (2E)-Hexadecenoyl-CoA in the cytosol. hexadecenoyl-coa cis-trans isomerization (EC 5.3.3.8), encoded by NC_011144_1_3649514_3651364.
- Octadecenoyl-CoA => (2E)-Octadecenoyl-CoA in the cytosol. Octadecenoyl-coa cis-trans isomerization (EC 5.3.3.8), encoded by NC_011144_1_3649514_3651364.
- Tetradecenoyl-CoA => H+ + (2E)-Tetradecenoyl-CoA in the cytosol. tetradecenoyl-coa cis-trans isomerization (EC 5.3.3.8), encoded by NC_011144_1_3649514_3651364.